A KEGG organism pathway
Organism: Burkholderia pseudomallei BPC006 (Prokaryotes > Bacteria > Betaproteobacteria > Burkholderia)
The steps and any description are KEGG's general ones. This genome's genes are matched to them by orthology.

Interactions and regulation (reference wiring, genes placed by orthology)
- BPC006_I3378 [MMAB] activates Cob(II)alamin by binding.

Genes
- BPC006_I3378: ATP:cob(I)alamin adenosyltransferase, putative [K00798; EC 2.5.1.17]
- BPC006_I0419: methionine synthase [K00548; EC 2.1.1.13]
- BPC006_I0420: 5-methyltetrahydrofolate--homocysteine methyltransferase [K00548; EC 2.1.1.13]

Compounds on the reference map, across all species
L-Methionine; Succinyl-CoA; Tetrahydrofolate; L-Homocysteine; Cobamide coenzyme; 5-Methyltetrahydrofolate; Cob(II)alamin; (R)-Methylmalonyl-CoA; Cyanocobalamin; [Methionine synthase]-cob(II)alamin; [Methionine synthase]-methylcob(III)alamin; Methylcobalamin; Hydroxocobalamin; [Methionine synthase]-cob(I)alamin

The pathway described above: Cobalamin transport and metabolism - Burkholderia pseudomallei BPC006
KEGG pathway bpq04980
Class: Organismal Systems > Digestive system

Related pathways
- Cysteine and methionine metabolism; Valine, leucine and isoleucine degradation; One carbon pool by folate
